Metabolic pathways - Serratia liquefaciens (part 9 of 10)
KEGG pathway slq01100
Organism: Serratia liquefaciens (Prokaryotes > Bacteria > Enterobacteria > Serratia)
Genes are placed on KEGG's reference pathway by orthology. The organism may not use every step.
Only part of this genome's gene assignments is listed here.

Further reactions
* Urea <=> Urea-1-carboxylate. ATP + Urea + HCO3- <=> ADP + Orthophosphate + Urea-1-carboxylate (R00774, EC 6.3.4.6). Catalysed by urea/guanidine carboxylase: M495_06575.
* Urea-1-carboxylate <=> CO2. Urea-1-carboxylate + H2O <=> 2 CO2 + 2 Ammonia (R00005, EC 3.5.1.54). Catalysed by allophanate hydrolase: M495_06570.
* HCO3- <=> CO2. HCO3- + H+ <=> CO2 + H2O (R10092, EC 4.2.1.1). Catalysed by carbonic anhydrase: M495_02235, M495_07235, M495_20855.
* (S)-Ureidoglycine <=> Glycine. (S)-Ureidoglycine + Glyoxylate <=> Glycine + Oxalureate (R10908, EC 2.6.1.112). Catalysed by (S)-ureidoglycine---glyoxylate transaminase: M495_03965.
* Starch <=> Dextrin. Starch <=> Dextrin + Maltose (R02112, EC 3.2.1.1). Catalysed by alpha-amylase: malS (M495_00105), M495_06395.
* Maltodextrin <=> Maltose. Maltodextrin + H2O <=> Maltose (R11262, EC 3.2.1.1). Catalysed by alpha-amylase: malS, M495_06395.
* Maltose <=> D-Glucose. Maltose + H2O <=> 2 D-Glucose (R00028, EC 3.2.1.20). Catalysed by alpha-glucosidase: M495_04505, M495_12505, M495_18535.
* Maltose <=> D-Glucose. Amylose + n D-Glucose <=> n Maltose (R05196, EC 2.4.1.25). Catalysed by 4-alpha-glucanotransferase: malQ.
* S-Adenosyl-L-homocysteine <=> S-Inosyl-L-homocysteine. S-Adenosyl-L-homocysteine + H2O <=> S-Inosyl-L-homocysteine + Ammonia (R00193, EC 3.5.4.28). Catalysed by 5-methylthioadenosine/S-adenosylhomocysteine deaminase: M495_21290.
* Tetrahydrobiopterin <=> 7,8-Dihydrobiopterin. Tetrahydrobiopterin + NADP+ <=> 7,8-Dihydrobiopterin + NADPH + H+ (R11765, EC 1.5.1.3). Catalysed by dihydrofolate reductase: folA.
* O-Acetyl-L-serine <=> S-Sulfo-L-cysteine. O-Acetyl-L-serine + Thiosulfate <=> S-Sulfo-L-cysteine + Acetate (R03132, EC 2.5.1.144). Catalysed by S-sulfo-L-cysteine synthase (O-acetyl-L-serine-dependent): M495_17795.
* Naringenin <=> Naringenin 7-O-beta-D-glucoside. Naringenin 7-O-beta-D-glucoside + H2O <=> Naringenin + beta-D-Glucose (R13081, EC 3.2.1.21). Catalysed by beta-glucosidase: M495_06310.
* L-2,4-Diaminobutanoate <=> 1,3-Diaminopropane. L-2,4-Diaminobutanoate <=> 1,3-Diaminopropane + CO2 (R07650, EC 4.1.1.86). Catalysed by L-2,4-diaminobutyrate decarboxylase: M495_11985.
* (S)-4-Hydroxymandelonitrile <=> Dhurrin. Dhurrin + H2O <=> (S)-4-Hydroxymandelonitrile + beta-D-Glucose (R10035, EC 3.2.1.21). Catalysed by beta-glucosidase: M495_06310.
* 3-Dehydrosphinganine <=> Oxidized ceramide. 3-Dehydrosphinganine + Acyl-CoA <=> Oxidized ceramide + CoA (R13552, EC 2.3.1.-). Catalysed by bacterial ceramide synthase: M495_15840.
* Reduced FMN <=> FMN. Reduced FMN + NADP+ <=> FMN + NADPH + H+ (R05706, EC 1.5.1.38). Catalysed by FMN reductase: M495_08215.
* Reduced FMN <=> Prenylated FMNH2. Dimethylallyl phosphate + Reduced FMN <=> Prenylated FMNH2 + Orthophosphate (R11225, EC 2.5.1.129). Catalysed by flavin prenyltransferase: M495_17095.
* 2-Hydroxyhepta-2,4-dienedioate <=> 2,4-Dihydroxyhept-2-enedioate. 2-Hydroxyhepta-2,4-dienedioate + H2O <=> 2,4-Dihydroxyhept-2-enedioate (R06897, EC 4.2.1.-). Catalysed by 2-oxo-hept-3-ene-1,7-dioate hydratase: M495_02495.
* 2-Oxohept-3-enedioate <=> 2,4-Dihydroxyhept-2-enedioate. 2-Oxohept-3-enedioate + H2O <=> 2,4-Dihydroxyhept-2-enedioate (R04132, EC 4.2.1.-). Catalysed by 2-oxo-hept-3-ene-1,7-dioate hydratase: M495_02495.
* L-Ribulose 5-phosphate <=> L-Ribulose. ATP + L-Ribulose <=> ADP + L-Ribulose 5-phosphate (R02439, EC 2.7.1.16). Catalysed by L-ribulokinase: M495_11165.
* S-(Hydroxymethyl)glutathione <=> S-Formylglutathione. S-(Hydroxymethyl)glutathione + NAD+ <=> S-Formylglutathione + NADH + H+ (R06983, EC 1.1.1.284). Catalysed by S-(hydroxymethyl)glutathione dehydrogenase / alcohol dehydrogenase: M495_07305.
* S-Formylglutathione <=> Formate. S-Formylglutathione + H2O <=> Formate + Glutathione (R00527, EC 3.1.2.12). Catalysed by S-formylglutathione hydrolase: M495_07300.
* Trimethylamine <=> Trimethylamine N-oxide. Trimethylamine + 2 Ferricytochrome c + H2O <=> Trimethylamine N-oxide + 2 Ferrocytochrome c + 2 H+ (R02560, EC 1.7.2.3). Catalysed by trimethylamine-N-oxide reductase (cytochrome c): M495_01280; trimethylamine-N-oxide reductase (cytochrome c): M495_16545.
* D-Galacturonate <=> D-Galactaro-1,5-lactone. D-Galacturonate + NAD+ <=> D-Galactaro-1,5-lactone + NADH + H+ (R10841, EC 1.1.1.203). Catalysed by uronate dehydrogenase: M495_00425.
* Molybdoenzyme molybdenum cofactor <=> Guanylyl molybdenum cofactor. Molybdoenzyme molybdenum cofactor + GTP <=> Guanylyl molybdenum cofactor + Diphosphate (R11581, EC 2.7.7.77). Catalysed by molybdenum cofactor guanylyltransferase: mobA (M495_24475).
* Molybdoenzyme molybdenum cofactor <=> Cytidylyl molybdenum cofactor. Molybdoenzyme molybdenum cofactor + CTP <=> Cytidylyl molybdenum cofactor + Diphosphate (R11582, EC 2.7.7.76). Catalysed by molybdenum cofactor cytidylyltransferase: M495_20940.
* Ureidoacrylate <=> Aminoacrylate. Ureidoacrylate + H2O <=> Aminoacrylate + Carbamate (R09980, EC 3.5.1.110). Catalysed by ureidoacrylate peracid hydrolase: M495_08450.
* 5-Oxoproline <=> L-Glutamate. ATP + 5-Oxoproline + 2 H2O <=> ADP + Orthophosphate + L-Glutamate (R00251, EC 3.5.2.9). Catalysed by 5-oxoprolinase (ATP-hydrolysing) subunit A: M495_05655; 5-oxoprolinase (ATP-hydrolysing) subunit B: M495_05645; 5-oxoprolinase (ATP-hydrolysing) subunit C: M495_05650.
* Propanoate <=> Propanoyl-CoA. ATP + Propanoate + CoA <=> AMP + Diphosphate + Propanoyl-CoA (R00925, EC 6.2.1.1). Catalysed by acetyl-CoA synthetase: M495_01225.
* Propanoate <=> Propanoyl phosphate. ATP + Propanoate <=> ADP + Propanoyl phosphate (R01353, EC 2.7.2.1). Catalysed by acetate kinase: M495_17040.
* D-Tagatose 6-phosphate <=> D-Tagatose 1,6-bisphosphate. D-Tagatose 6-phosphate + ATP <=> D-Tagatose 1,6-bisphosphate + ADP (R03236, EC 2.7.1.11). Catalysed by 6-phosphofructokinase 1: M495_11235, M495_24125.
* D-Tagatose 1,6-bisphosphate <=> D-Glyceraldehyde 3-phosphate. D-Tagatose 1,6-bisphosphate <=> Glycerone phosphate + D-Glyceraldehyde 3-phosphate (R01069, EC 4.1.2.40). Catalysed by tagatose 1,6-diphosphate aldolase GatY/KbaY: gatY (M495_12820).
* D-Tagatose 6-phosphate <=> D-Tagatose 1,6-bisphosphate. CTP + D-Tagatose 6-phosphate <=> CDP + D-Tagatose 1,6-bisphosphate (R03237, EC 2.7.1.11). Catalysed by 6-phosphofructokinase 1: M495_11235, M495_24125.
* D-Tagatose 6-phosphate <=> D-Tagatose 1,6-bisphosphate. UTP + D-Tagatose 6-phosphate <=> UDP + D-Tagatose 1,6-bisphosphate (R03238, EC 2.7.1.11). Catalysed by 6-phosphofructokinase 1: M495_11235, M495_24125.
* D-Tagatose 6-phosphate <=> D-Tagatose 1,6-bisphosphate. ITP + D-Tagatose 6-phosphate <=> IDP + D-Tagatose 1,6-bisphosphate (R03239, EC 2.7.1.11). Catalysed by 6-phosphofructokinase 1: M495_11235, M495_24125.
* myo-Inositol 4-phosphate <=> myo-Inositol. myo-Inositol 4-phosphate + H2O <=> myo-Inositol + Orthophosphate (R01186, EC 3.1.3.25). Catalysed by myo-inositol-1(or 4)-monophosphatase: M495_16005, M495_18690.
* Glycerone <=> Glycerone phosphate. Phosphoenolpyruvate + Glycerone <=> Pyruvate + Glycerone phosphate (R01012, EC 2.7.1.121). Catalysed by phosphoenolpyruvate---glycerone phosphotransferase subunit DhaK: M495_21475; phosphoenolpyruvate---glycerone phosphotransferase subunit DhaL: M495_21470; phosphoenolpyruvate---glycerone phosphotransferase subunit DhaM: M495_21465.
* Glycerone <=> Glycerol. Glycerol + NAD+ <=> Glycerone + NADH + H+ (R01034, EC 1.1.1.6). Catalysed by glycerol dehydrogenase: gldA (M495_21480).
* Agmatine <=> N-Carbamoylputrescine. Agmatine + H2O <=> N-Carbamoylputrescine + Ammonia (R01416, EC 3.5.3.12). Catalysed by agmatine deiminase: M495_12345.
* 4-Aminobutyraldehyde <=> 4-Aminobutanoate. 4-Aminobutyraldehyde + NAD+ + H2O <=> 4-Aminobutanoate + NADH + H+ (R02549, EC 1.2.1.19, 1.2.1.-). Catalysed by aminobutyraldehyde dehydrogenase: M495_18735, M495_18760; 4-guanidinobutyraldehyde dehydrogenase / NAD-dependent aldehyde dehydrogenase: M495_12010.
* Putrescine <=> N-Acetylputrescine. Acetyl-CoA + Putrescine <=> CoA + N-Acetylputrescine (R01154, EC 2.3.1.57). Catalysed by diamine N-acetyltransferase: M495_18205.
* Spermidine <=> 1,3-Diaminopropane + 4-Aminobutyraldehyde. Spermidine + Oxygen + H2O <=> 1,3-Diaminopropane + 4-Aminobutyraldehyde + Hydrogen peroxide (R01914, EC 1.5.99.6). Catalysed by spermidine dehydrogenase: M495_18730.
* Spermidine <=> 1,3-Diaminopropane + 4-Aminobutyraldehyde. Spermidine + Acceptor + H2O <=> 1,3-Diaminopropane + 4-Aminobutyraldehyde + Reduced acceptor (R01915, EC 1.5.99.6). Catalysed by spermidine dehydrogenase: M495_18730.
* 5-Hydroxy-N-formylkynurenine <=> 5-Hydroxykynurenine. 5-Hydroxy-N-formylkynurenine + H2O <=> 5-Hydroxykynurenine + Formate (R04911, EC 3.5.1.9). Catalysed by arylformamidase: M495_11775, M495_15760, M495_18505.
* 3,4-Dihydroxymandelaldehyde <=> 3,4-Dihydroxyphenylethyleneglycol. 3,4-Dihydroxyphenylethyleneglycol + NAD+ <=> 3,4-Dihydroxymandelaldehyde + NADH + H+ (R04880, EC 1.1.1.1). Catalysed by S-(hydroxymethyl)glutathione dehydrogenase / alcohol dehydrogenase: M495_07305; acetaldehyde dehydrogenase / alcohol dehydrogenase: M495_13550; alcohol dehydrogenase, propanol-preferring: adhP; alcohol dehydrogenase: M495_18820.
* Creatinine <=> N-Methylhydantoin. Creatinine + H2O <=> N-Methylhydantoin + Ammonia (R02922, EC 3.5.4.21). Catalysed by cytosine/creatinine deaminase: M495_23160.
* L-Glutamate 5-semialdehyde <=> L-Glutamate. L-Glutamate 5-semialdehyde + NAD+ + H2O <=> L-Glutamate + NADH + H+ (R00245, EC 1.2.1.88). Catalysed by RHH-type transcriptional regulator, proline utilization regulon repressor / proline dehydrogenase / delta 1-pyrroline-5-carboxylate dehydrogenase: putA.
* 3'-Phosphoadenylyl sulfate <=> Adenylyl sulfate. 3'-Phosphoadenylyl sulfate + H2O <=> Adenylyl sulfate + Orthophosphate (R00508, EC 3.1.3.7). Catalysed by 3'(2'), 5'-bisphosphate nucleotidase: M495_01590.
* Parapyruvate <=> Pyruvate. Parapyruvate <=> 2 Pyruvate (R00008, EC 4.1.3.17). Catalysed by 4-hydroxy-4-methyl-2-oxoglutarate aldolase: M495_16775.
* D-Galactose <=> D-Tagatose (R13545, EC 5.3.1.4). Catalysed by L-arabinose isomerase: M495_11160.
* Lactose <=> alpha-D-Glucose + D-Galactose. Lactose + H2O <=> alpha-D-Glucose + D-Galactose (R01678, EC 3.2.1.23). Catalysed by beta-galactosidase: lacZ (M495_16290).
* Raffinose <=> Sucrose. Raffinose + H2O <=> D-Galactose + Sucrose (R01103, EC 3.2.1.22). Catalysed by alpha-galactosidase: M495_15820.
* Raffinose <=> Melibiose. Raffinose + H2O <=> Melibiose + D-Fructose (R02410, EC 3.2.1.26). Catalysed by beta-fructofuranosidase: M495_10100, M495_21220.
* Melibiose <=> D-Glucose. Melibiose + H2O <=> D-Galactose + D-Glucose (R01101, EC 3.2.1.22). Catalysed by alpha-galactosidase: M495_15820.
* Stachyose <=> D-Gal alpha 1->6D-Gal alpha 1->6D-Glucose. Stachyose + H2O <=> D-Gal alpha 1->6D-Gal alpha 1->6D-Glucose + D-Fructose (R03635, EC 3.2.1.26). Catalysed by beta-fructofuranosidase: M495_10100, M495_21220.
* D-Gal alpha 1->6D-Gal alpha 1->6D-Glucose <=> D-Galactose. D-Gal alpha 1->6D-Gal alpha 1->6D-Glucose + H2O <=> D-Galactose + Melibiose (R05549, EC 3.2.1.22). Catalysed by alpha-galactosidase: M495_15820.
* Raffinose <=> Stachyose. Stachyose + H2O <=> Raffinose + D-Galactose (R03634, EC 3.2.1.22). Catalysed by alpha-galactosidase: M495_15820.
* sn-Glycerol 3-phosphate <=> Glycerone phosphate. sn-Glycerol 3-phosphate + NAD+ <=> Glycerone phosphate + NADH + H+ (R00842, EC 1.1.1.94). Catalysed by glycerol-3-phosphate dehydrogenase (NAD(P)+): M495_24165.
* sn-Glycerol 3-phosphate <=> Glycerone phosphate. sn-Glycerol 3-phosphate + NADP+ <=> Glycerone phosphate + NADPH + H+ (R00844, EC 1.1.1.94). Catalysed by glycerol-3-phosphate dehydrogenase (NAD(P)+): M495_24165.
* sn-Glycerol 3-phosphate <=> Glycerol. ATP + Glycerol <=> ADP + sn-Glycerol 3-phosphate (R00847, EC 2.7.1.30). Catalysed by glycerol kinase: M495_13490, glpK (M495_24075).
* sn-Glycerol 3-phosphate <=> Glycerone phosphate. sn-Glycerol 3-phosphate + FAD <=> Glycerone phosphate + FADH2 (R00848, EC 1.1.5.3). Catalysed by glycerol-3-phosphate dehydrogenase: glpA (M495_00835), M495_13510, glpD (M495_23390); glycerol-3-phosphate dehydrogenase subunit B: M495_00840; glycerol-3-phosphate dehydrogenase subunit C: glpC (M495_00845).
* sn-Glycerol 3-phosphate <=> 1-Acyl-sn-glycerol 3-phosphate. Acyl phosphate + sn-Glycerol 3-phosphate <=> 1-Acyl-sn-glycerol 3-phosphate + Orthophosphate (R12241, EC 2.3.1.275). Catalysed by acyl phosphate:glycerol-3-phosphate acyltransferase: M495_21595.
* 1-Organyl-2-lyso-sn-glycero-3-phosphocholine <=> 1-Radyl-2-acyl-sn-glycero-3-phosphocholine. 1-Radyl-2-acyl-sn-glycero-3-phosphocholine + H2O <=> 1-Organyl-2-lyso-sn-glycero-3-phosphocholine + Carboxylate (R07387, EC 3.1.1.4). Catalysed by phospholipase A1/A2: M495_00795.
* 1,2-Diacyl-sn-glycerol <=> Phosphatidate. ATP + 1,2-Diacyl-sn-glycerol <=> ADP + Phosphatidate (R02240, EC 2.7.1.107). Catalysed by diacylglycerol kinase (ATP): M495_15835, M495_22465.
* N-Acetyl-D-glucosamine 6-phosphate <=> D-Glucosamine 6-phosphate. N-Acetyl-D-glucosamine 6-phosphate + H2O <=> D-Glucosamine 6-phosphate + Acetate (R02059, EC 3.5.1.25). Catalysed by N-acetylglucosamine-6-phosphate deacetylase: nagA (M495_05515).
* N-Acetyl-D-glucosamine 6-phosphate <=> N-Acetylmuramic acid 6-phosphate. (R)-Lactate + N-Acetyl-D-glucosamine 6-phosphate <=> N-Acetylmuramic acid 6-phosphate + H2O (R08555, EC 4.2.1.126). Catalysed by N-acetylmuramic acid 6-phosphate etherase: M495_18835.
* 3-(Methylthio)propanoate <=> 1,2-Dihydroxy-5-(methylthio)pent-1-en-3-one. 1,2-Dihydroxy-5-(methylthio)pent-1-en-3-one + Oxygen <=> 3-(Methylthio)propanoate + Formate + CO (R07363, EC 1.13.11.53). Catalysed by 1,2-dihydroxy-3-keto-5-methylthiopentene dioxygenase: M495_04010.
* Lactosylceramide <=> Globotriaosylceramide. H2O + Globotriaosylceramide <=> D-Galactose + Lactosylceramide (R05961, EC 3.2.1.22). Catalysed by alpha-galactosidase: M495_15820.
* Globotriaosylceramide <=> Globoside. H2O + Globoside <=> N-Acetyl-D-galactosamine + Globotriaosylceramide (R05963, EC 3.2.1.52). Catalysed by hexosaminidase: M495_02015, M495_05545.
* GM3 <=> GM2. GM2 + H2O <=> GM3 + N-Acetyl-D-galactosamine (R06004, EC 3.2.1.52). Catalysed by hexosaminidase: M495_02015, M495_05545.
* Ethanolamine <=> Acetaldehyde. Ethanolamine <=> Acetaldehyde + Ammonia (R00749, EC 4.3.1.7). Catalysed by ethanolamine ammonia-lyase large subunit: M495_17705; ethanolamine ammonia-lyase small subunit: M495_17700.
* CDP-diacylglycerol <=> Phosphatidylglycerophosphate. CDP-diacylglycerol + sn-Glycerol 3-phosphate <=> CMP + Phosphatidylglycerophosphate (R01801, EC 2.7.8.5). Catalysed by CDP-diacylglycerol---glycerol-3-phosphate 3-phosphatidyltransferase: M495_08630.
* Phosphatidylglycerophosphate <=> Phosphatidylglycerol. Phosphatidylglycerophosphate + H2O <=> Phosphatidylglycerol + Orthophosphate (R02029, EC 3.1.3.27). Catalysed by phosphatidylglycerophosphatase A: M495_04605; phosphatidylglycerophosphatase B: M495_13240.
* Cardiolipin <=> Phosphatidylglycerol. 2 Phosphatidylglycerol <=> Cardiolipin + Glycerol (R07390, EC 2.7.8.-). Catalysed by cardiolipin synthase A/B: cls (M495_13475).
* D-Glucose 6-phosphate <=> D-Glucose. ATP + D-Glucose <=> ADP + D-Glucose 6-phosphate (R00299, EC 2.7.1.2). Catalysed by glucokinase: glk.
* D-Glucose 6-phosphate <=> D-Fructose 6-phosphate (R00771, EC 5.3.1.9). Catalysed by glucose-6-phosphate isomerase: pgi; glucose-6-phosphate isomerase, archaeal: M495_21495, M495_21500.
* Lactosylceramide <=> Glucosylceramide. Lactosylceramide + H2O <=> Glucosylceramide + D-Galactose (R03355, EC 3.2.1.23). Catalysed by beta-galactosidase: lacZ.
* Lactosylceramide sulfate <=> Gangliotriaosylceramide-II3 sulfate. Gangliotriaosylceramide-II3 sulfate + H2O <=> Lactosylceramide sulfate + N-Acetyl-D-galactosamine (R12963, EC 3.2.1.52). Catalysed by hexosaminidase: M495_02015, M495_05545.
* Glutathione <=> Cys-Gly. Glutathione + H2O <=> Cys-Gly + L-Glutamate (R00494, EC 3.4.19.13). Catalysed by gamma-glutamyltranspeptidase / glutathione hydrolase: M495_04510, M495_12355.
* Cys-Gly <=> Glycine + L-Cysteine. Cys-Gly + H2O <=> L-Cysteine + Glycine (R00899, EC 3.4.11.1, 3.4.11.2, 3.4.11.23). Catalysed by leucyl aminopeptidase: M495_02140, M495_14725; aminopeptidase N: pepN (M495_08190); PepB aminopeptidase: M495_18640.
* Glutathione <=> (5-L-Glutamyl)-L-amino acid. Glutathione + L-Amino acid <=> Cys-Gly + (5-L-Glutamyl)-L-amino acid (R01262, EC 2.3.2.2). Catalysed by gamma-glutamyltranspeptidase / glutathione hydrolase: M495_04510, M495_12355.
* Glutathione <=> R-S-Glutathione. RX + Glutathione <=> Halide + R-S-Glutathione (R03522, EC 2.5.1.18). Catalysed by glutathione S-transferase: M495_06690, M495_07665, M495_07950, M495_11045, M495_15770, M495_21670, M495_22330.
* R-S-Glutathione <=> R-S-Cysteinylglycine. R-S-Glutathione + H2O <=> R-S-Cysteinylglycine + L-Glutamate (R03916, EC 2.3.2.2). Catalysed by gamma-glutamyltranspeptidase / glutathione hydrolase: M495_04510, M495_12355.
* R-S-Cysteinylglycine <=> S-Substituted L-cysteine. R-S-Cysteinylglycine + H2O <=> S-Substituted L-cysteine + Glycine (R04951, EC 3.4.11.1, 3.4.11.2, 3.4.11.23). Catalysed by leucyl aminopeptidase: M495_02140, M495_14725; aminopeptidase N: pepN; PepB aminopeptidase: M495_18640.
* Glutathione disulfide <=> Glutathione. 2 Glutathione + NADP+ <=> Glutathione disulfide + NADPH + H+ (R00115, EC 1.8.1.7). Catalysed by glutathione reductase (NADPH): M495_23720.
* Glutathione <=> 5-Oxoproline + Cys-Gly. Glutathione <=> Cys-Gly + 5-Oxoproline (R11861, EC 4.3.2.7). Catalysed by glutathione-specific gamma-glutamylcyclotransferase: M495_15015.
* Glutathione disulfide <=> Glutathione. Hydrogen peroxide + 2 Glutathione <=> Glutathione disulfide + 2 H2O (R00274, EC 1.11.1.9). Catalysed by glutathione peroxidase: btuE (M495_10665), M495_10765.
* Glutathione disulfide <=> Glutathione. 2 Glutathione + ROOH <=> Glutathione disulfide + H2O + ROH (R12578, EC 1.11.1.27). Catalysed by glutathione-dependent peroxiredoxin: M495_23955.
* Tetrathionate <=> Thiosulfate. Tetrathionate + 2 e- <=> 2 Thiosulfate (R10150). Catalysed by tetrathionate reductase subunit A: M495_04570; tetrathionate reductase subunit B: M495_04560; tetrathionate reductase subunit C: M495_04565.
* L-Fucono-1,5-lactone <=> L-Fuconate. L-Fucono-1,5-lactone + H2O <=> L-Fuconate (R10689, EC 3.1.1.120). Catalysed by L-fucono-1,5-lactonase: M495_02550.
* Peptide <=> L-Proline. Peptide + H2O <=> L-Proline + Peptide (R00135, EC 3.4.11.5). Catalysed by proline iminopeptidase: M495_09380.
* Pyridoxal <=> Pyridoxal phosphate. Pyridoxal phosphate + H2O <=> Pyridoxal + Orthophosphate (R00173, EC 3.1.3.74). Catalysed by pyridoxal phosphatase: M495_05925; sugar-phosphatase / pyridoxal phosphatase: M495_00820.
* (R)-Malate <=> Pyruvate. (R)-Malate + NAD+ <=> Pyruvate + CO2 + NADH + H+ (R00215, EC 1.1.1.83). Catalysed by tartrate dehydrogenase/decarboxylase / D-malate dehydrogenase: M495_20610.
* 4-Carboxy-4-hydroxy-2-oxoadipate <=> Oxaloacetate. 4-Carboxy-4-hydroxy-2-oxoadipate <=> Oxaloacetate + Pyruvate (R00350, EC 4.1.3.17). Catalysed by 4-hydroxy-4-methyl-2-oxoglutarate aldolase: M495_16775.
* 4-Hydroxy-2-oxoglutarate <=> Glyoxylate. 4-Hydroxy-2-oxoglutarate <=> Pyruvate + Glyoxylate (R00470, EC 4.1.3.42). Catalysed by 2-dehydro-3-deoxyphosphogluconate aldolase / (4S)-4-hydroxy-2-oxoglutarate aldolase: M495_13890, M495_22685.
* L-Asparagine <=> L-Aspartate. ATP + L-Aspartate + Ammonia <=> AMP + Diphosphate + L-Asparagine (R00483, EC 6.3.1.1). Catalysed by aspartate--ammonia ligase: M495_24560.
* L-Asparagine <=> L-Aspartate. L-Asparagine + H2O <=> L-Aspartate + Ammonia (R00485, EC 3.5.1.1). Catalysed by L-asparaginase: ansB (M495_08030), M495_12340, ansA (M495_13655); L-asparaginase / beta-aspartyl-peptidase: M495_07265.
* L-Asparagine <=> L-Aspartate. ATP + L-Aspartate + L-Glutamine + H2O <=> AMP + Diphosphate + L-Asparagine + L-Glutamate (R00578, EC 6.3.5.4). Catalysed by asparagine synthase (glutamine-hydrolysing): asnB (M495_05495).
* ITP <=> IDP. ITP + H2O <=> IDP + Orthophosphate (R00719, EC 3.6.1.73). Catalysed by inosine/xanthosine triphosphatase: yjjX (M495_02745).
* ITP <=> IMP. ITP + H2O <=> IMP + Diphosphate (R00720, EC 3.6.1.66). Catalysed by XTP/dITP diphosphohydrolase: M495_21015; nucleoside triphosphate diphosphatase: mazG.
* ITP <=> IDP. ATP + IDP <=> ADP + ITP (R00722, EC 2.7.4.6). Catalysed by nucleoside-diphosphate kinase: M495_18615.
* Ethanol <=> Acetaldehyde. Ethanol + NADP+ <=> Acetaldehyde + NADPH + H+ (R00746, EC 1.1.1.2). Catalysed by alcohol dehydrogenase (NADP+): M495_22360.
* Ethanol <=> Acetaldehyde. Ethanol + NAD+ <=> Acetaldehyde + NADH + H+ (R00754, EC 1.1.1.1). Catalysed by S-(hydroxymethyl)glutathione dehydrogenase / alcohol dehydrogenase: M495_07305; acetaldehyde dehydrogenase / alcohol dehydrogenase: M495_13550; alcohol dehydrogenase, propanol-preferring: adhP; alcohol dehydrogenase: M495_18820.
* D-Ribose <=> D-Ribose 5-phosphate. ATP + D-Ribose <=> ADP + D-Ribose 5-phosphate (R01051, EC 2.7.1.15). Catalysed by ribokinase: M495_09630, M495_24520.
* ADP-ribose <=> D-Ribose 5-phosphate. ADP-ribose + H2O <=> AMP + D-Ribose 5-phosphate (R01054, EC 3.6.1.13, 3.6.1.-). Catalysed by ADP-ribose diphosphatase: nudF (M495_21445).
* Butanal <=> Butanoyl-CoA. Butanal + CoA + NAD+ <=> Butanoyl-CoA + NADH + H+ (R01172, EC 1.2.1.10). Catalysed by acetaldehyde dehydrogenase / alcohol dehydrogenase: M495_13550; acetaldehyde dehydrogenase: M495_05210, M495_15445.
* 2-Oxosuccinamate <=> Oxaloacetate. 2-Oxosuccinamate + H2O <=> Oxaloacetate + Ammonia (R00348, EC 3.5.1.3). Catalysed by omega-amidase: M495_03990.
* Phenyllactate <=> Phenylpyruvate. Phenyllactate + NAD+ <=> Phenylpyruvate + NADH + H+ (R01370, EC 1.1.1.237). Catalysed by hydroxycarboxylate dehydrogenase B: M495_09840.
* Phenyllactate <=> Phenylpyruvate. Phenyllactate + NADP+ <=> Phenylpyruvate + NADPH + H+ (R01371, EC 1.1.1.237). Catalysed by hydroxycarboxylate dehydrogenase B: M495_09840.
* 5-Methylcytosine <=> Thymine. 5-Methylcytosine + H2O <=> Thymine + Ammonia (R01411, EC 3.5.4.1). Catalysed by cytosine/creatinine deaminase: M495_23160.
* D-Xylose <=> D-Xylulose (R01432, EC 5.3.1.5). Catalysed by xylose isomerase: M495_00320, M495_09605.
* Cob(I)alamin <=> Cobamide coenzyme. ATP + Cob(I)alamin <=> Triphosphate + Cobamide coenzyme (R01492, EC 2.5.1.17). Catalysed by cob(I)alamin adenosyltransferase: M495_13285.
* Deoxycytidine <=> dCMP. dCMP + H2O <=> Deoxycytidine + Orthophosphate (R01664, EC 3.1.3.5, 3.1.3.89). Catalysed by 5'-nucleotidase: M495_05505; 5'/3'-nucleotidase: surE; 5'-deoxynucleotidase: M495_17015; 5'-nucleotidase / UDP-sugar diphosphatase: ushA.
* Pyridoxal <=> Pyridoxamine. Pyridoxamine + H2O + Oxygen <=> Pyridoxal + Ammonia + Hydrogen peroxide (R01710, EC 1.4.3.5). Catalysed by pyridoxamine 5'-phosphate oxidase: M495_11030.
* Pyridoxal <=> Pyridoxine. Pyridoxine + Oxygen <=> Pyridoxal + Hydrogen peroxide (R01711, EC 1.4.3.5). Catalysed by pyridoxamine 5'-phosphate oxidase: M495_11030.
* (R)-S-Lactoylglutathione <=> (R)-Lactate. (R)-S-Lactoylglutathione + H2O <=> Glutathione + (R)-Lactate (R01736, EC 3.1.2.6). Catalysed by hydroxyacylglutathione hydrolase: M495_03830, M495_08160.
* 2-Keto-D-gluconic acid <=> D-Gluconic acid. D-Gluconic acid + NADP+ <=> 2-Keto-D-gluconic acid + NADPH + H+ (R01739, EC 1.1.1.215). Catalysed by glyoxylate/hydroxypyruvate/2-ketogluconate reductase: M495_00125.
* 2-Keto-D-gluconic acid <=> D-Gluconic acid. D-Gluconic acid + FAD <=> 2-Keto-D-gluconic acid + FADH2 (R01741, EC 1.1.99.3). Catalysed by gluconate 2-dehydrogenase alpha chain: M495_09865, M495_10385; gluconate 2-dehydrogenase gamma chain: M495_09870, M495_10380; gluconate 2-dehydrogenase (acceptor) , cytochrome c subunit: M495_09860, M495_10390.
* O-Acetyl-L-homoserine <=> L-Homoserine. Acetyl-CoA + L-Homoserine <=> CoA + O-Acetyl-L-homoserine (R01776, EC 2.3.1.31). Catalysed by homoserine O-succinyltransferase/O-acetyltransferase: M495_22705.
* Quinate <=> 3-Dehydroquinate. Quinate + PQQ <=> PQQH2 + 3-Dehydroquinate (R01873, EC 1.1.5.8). Catalysed by quinate dehydrogenase (quinone): M495_11955.
* O-Acetyl-L-homoserine <=> L-Homocysteine. O-Acetyl-L-homoserine + Thiosulfate + Thioredoxin + H+ <=> L-Homocysteine + Sulfite + Thioredoxin disulfide + Acetate (R02026). Catalysed by cystathionine gamma-synthase: M495_24015.
* Mannitol <=> D-Mannitol 1-phosphate. D-Mannitol 1-phosphate + H2O <=> Mannitol + Orthophosphate (R02167, EC 3.1.3.22). Catalysed by mannitol-1-/sugar-/sorbitol-6-phosphatase: M495_17025; mannitol-1-/sugar-/sorbitol-6-/2-deoxyglucose-6-phosphatase: M495_10325.
* D-Mannitol 1-phosphate <=> D-Fructose 6-phosphate. D-Mannitol 1-phosphate + NAD+ <=> D-Fructose 6-phosphate + NADH + H+ (R00758, EC 1.1.1.17). Catalysed by mannitol-1-phosphate 5-dehydrogenase: M495_00200.
* (S)-Lactaldehyde <=> Methylglyoxal. (S)-Lactaldehyde + NAD+ <=> Methylglyoxal + NADH + H+ (R10715, EC 1.1.1.6). Catalysed by glycerol dehydrogenase: gldA.
* Arachidonate <=> Phosphatidylcholine. Phosphatidylcholine + H2O <=> 1-Acyl-sn-glycero-3-phosphocholine + Arachidonate (R01317, EC 3.1.1.4). Catalysed by phospholipase A1/A2: M495_00795.
* Nicotinamide-beta-riboside <=> Nicotinamide. Nicotinamide-beta-riboside + Orthophosphate <=> Nicotinamide + alpha-D-Ribose 1-phosphate (R02294, EC 2.4.2.1). Catalysed by purine-nucleoside phosphorylase: M495_21385; purine-nucleoside phosphorylase: deoD.
* Nicotinamide-beta-riboside <=> Nicotinamide D-ribonucleotide. Nicotinamide D-ribonucleotide + H2O <=> Nicotinamide-beta-riboside + Orthophosphate (R02323, EC 3.1.3.5). Catalysed by 5'-nucleotidase: M495_05505; 5'/3'-nucleotidase: surE; 5'-nucleotidase / UDP-sugar diphosphatase: ushA.
* Nicotinamide D-ribonucleotide <=> NAD+. NAD+ + H2O <=> AMP + Nicotinamide D-ribonucleotide (R00103, EC 3.6.1.22, 3.6.1.9). Catalysed by NAD+ diphosphatase: nudC; nucleoside triphosphate diphosphatase: mazG.
* Nicotinamide D-ribonucleotide <=> NAD+. ATP + Nicotinamide D-ribonucleotide <=> Diphosphate + NAD+ (R00137, EC 2.7.7.1, 2.7.7.18). Catalysed by nicotinate-nucleotide adenylyltransferase: M495_05375; HTH-type transcriptional regulator, transcriptional repressor of NAD biosynthesis genes: M495_02700.
* Nicotinamide D-ribonucleotide <=> Nicotinate D-ribonucleotide. Nicotinamide D-ribonucleotide + H2O <=> Nicotinate D-ribonucleotide + Ammonia (R02322, EC 3.5.1.42). Catalysed by nicotinamide-nucleotide amidase: M495_03540.
* Nicotinamide-beta-riboside <=> Nicotinamide D-ribonucleotide. ATP + Nicotinamide-beta-riboside <=> ADP + Nicotinamide D-ribonucleotide (R02324, EC 2.7.1.22). Catalysed by HTH-type transcriptional regulator, transcriptional repressor of NAD biosynthesis genes: M495_02700.
* 2,4-Diketo-3-deoxy-L-fuconate <=> (S)-Lactate. 2,4-Diketo-3-deoxy-L-fuconate + H2O <=> (S)-Lactate + Pyruvate (R10691, EC 3.7.1.26). Catalysed by 2,4-didehydro-3-deoxy-L-rhamnonate hydrolase: M495_02540.
* Deoxycytidine <=> Deoxyuridine. Deoxycytidine + H2O <=> Deoxyuridine + Ammonia (R02485, EC 3.5.4.5). Catalysed by cytidine deaminase: M495_07360.
* Deoxyuridine <=> dUMP. ATP + Deoxyuridine <=> ADP + dUMP (R02099, EC 2.7.1.21). Catalysed by thymidine kinase: M495_13555.
* Deoxyuridine <=> dUMP. dUMP + H2O <=> Deoxyuridine + Orthophosphate (R02102, EC 3.1.3.5, 3.1.3.89). Catalysed by 5'-nucleotidase: M495_05505; 5'/3'-nucleotidase: surE; 5'-deoxynucleotidase: M495_17015; 5'-nucleotidase / UDP-sugar diphosphatase: ushA.
* Deoxyuridine <=> Uracil. Deoxyuridine + Orthophosphate <=> Uracil + 2-Deoxy-D-ribose 1-phosphate (R02484, EC 2.4.2.3, 2.4.2.4, 2.4.2.1). Catalysed by uridine phosphorylase: M495_01080; thymidine phosphorylase: M495_02660; purine-nucleoside phosphorylase: M495_21385; purine-nucleoside phosphorylase: deoD.
* (R)-Lactaldehyde <=> Methylglyoxal. (R)-Lactaldehyde + NAD+ <=> Methylglyoxal + NADH + H+ (R02527, EC 1.1.1.79). Catalysed by glyoxylate/hydroxypyruvate reductase: M495_09340.
* (R)-S-Lactoylglutathione <=> Methylglyoxal. (R)-S-Lactoylglutathione <=> Glutathione + Methylglyoxal (R02530, EC 4.4.1.5). Catalysed by lactoylglutathione lyase: M495_04240, M495_10935, M495_13165.
* Mannitol <=> D-Mannitol 1-phosphate. Protein N(pi)-phospho-L-histidine + Mannitol <=> Protein histidine + D-Mannitol 1-phosphate (R02704, EC 2.7.1.197). Catalysed by mannitol PTS system EIICBA or EIICB component: M495_00195.
